iCN718 strain model 1096997.4: Pyrimidine metabolism (De novo)
Organism: Acinetobacter baumannii strain 1096997.4
8 reactions and 7 genes.

- L-Aspartate + Carbamoyl phosphate ⇌ N-Carbamoyl-L-aspartate + H+ + Phosphate in the cytosol. Aspartate carbamoyltransferase (EC 2.1.3.2), encoded by ABAYE2578.
- N-Carbamoyl-L-aspartate ⇌ (S)-Dihydroorotate + H2O + H+ in the cytosol. DHR_1, encoded by ABAYE0128.
- (S)-Dihydroorotate + Ubiquinone-8 → Orotate C5H3N2O4 + Ubiquinol-8 in the cytosol. Dihydoorotic acid dehydrogenase (quinone8), encoded by ABAYE1278.
- Orotidine 5'-phosphate + Diphosphate ⇌ Orotate C5H3N2O4 + 5-Phospho-alpha-D-ribose 1-diphosphate in the cytosol. Orotate phosphoribosyltransferase (EC 2.4.2.10), encoded by ABAYE0144.
- (S)-Dihydroorotate + Menaquinone 8 → Menaquinol 8 + Orotate C5H3N2O4 in the cytosol. Dihydroorotic acid (menaquinone-8), encoded by ABAYE1278.
- H+ + Orotidine 5'-phosphate → CO2 + UMP C9H11N2O9P in the cytosol. Orotidine-5'-phosphate decarboxylase (EC 4.1.1.23), encoded by ABAYE2058.
- ATP C10H12N5O13P3 + UDP C9H11N2O12P2 ⇌ ADP C10H12N5O10P2 + UTP C9H11N2O15P3 in the cytosol. Nucleoside-diphosphate kinase (ATP:UDP) (EC 2.7.4.6), encoded by ABAYE3267.
- ATP C10H12N5O13P3 + Ammonium + UTP C9H11N2O15P3 → ADP C10H12N5O10P2 + CTP C9H12N3O14P3 + 2 H+ + Phosphate in the cytosol. CTP synthase  NH3 (EC 6.3.4.2), encoded by pyrG.